Path2Models BMID000000142759: Glycine, serine and threonine metabolism
Organism: Sarcophilus harrisii
38 reactions and 38 genes.
The model assigns no subsystems; reactions are grouped by the KEGG pathway of their KEGG reaction, so a group may be only a fragment of its pathway. Arrows are two-way because the pipeline did not curate directions.

reaction | equation | compartment | EC | gene rule | PMID
S-Adenosyl-L-methionine:guanidinoacetate N-methyltransferase | H(+) + S-adenosyl-L-homocysteine + creatine zwitterion <-> S-adenosyl-L-methionine + guanidinoacetic acid zwitterion | intracellular | 2.1.1.2 | GAMT | -
S-Adenosyl-L-methionine:glycine N-methyltransferase | H(+) + S-adenosyl-L-homocysteine + sarcosine <-> S-adenosyl-L-methionine + glycine | intracellular | 2.1.1.156, 2.1.1.162, 2.1.1.20 | LOC100925098 | -
L-Serine:glyoxylate aminotransferase | L-serine + glyoxylate <-> glycine + 3-hydroxypyruvate | intracellular | 2.6.1.45 | AGXT | -
L-Arginine:glycine amidinotransferase | L-ornithinium(1+) + guanidinoacetic acid zwitterion <-> glycine + L-argininium(1+) | intracellular | 2.1.4.1 | GATM | -
sarcosine:oxygen oxidoreductase (demethylating) | H2O + sarcosine + dioxygen <-> hydrogen peroxide + glycine + formaldehyde | intracellular | 1.5.3.1 | PIPOX or SARDH | -
N,N-dimethylglycine:electron-transfer flavoprotein oxidoreductase (demethylating) | H2O + Electron-transferring flavoprotein + N,N-dimethylglycine zwitterion <-> a reduced electron-transfer flavoprotein + sarcosine + formaldehyde | intracellular | 1.5.8.4 | DMGDH | -
sarcosine:electron-transfer flavoprotein oxidoreductase (demethylating) | H2O + Electron-transferring flavoprotein + sarcosine <-> a reduced electron-transfer flavoprotein + glycine + formaldehyde | intracellular | 1.5.8.3 | SARDH or PIPOX | -
5,10-Methylenetetrahydrofolate:glycine hydroxymethyltransferase | (6R)-5,10-methylenetetrahydrofolate + H2O + glycine <-> L-serine + (6S)-5,6,7,8-tetrahydrofolate | intracellular | 2.1.2.1 | SHMT2 or AMT | -
serine racemase | L-serine <-> D-serine zwitterion | intracellular | 5.1.1.10, 5.1.1.18 | SRR | -
L-Serine:pyruvate aminotransferase | pyruvate + L-serine <-> L-alanine zwitterion + 3-hydroxypyruvate | intracellular | 2.6.1.51 | AGXT | -
D-Glycerate:NAD+ 2-oxidoreductase | H(+) + NADH(2-) + 3-hydroxypyruvate <-> D-glycerate + NAD(+) | intracellular | 1.1.1.26, 1.1.1.29, 1.1.1.79, 1.1.1.81 | GRHPR | -
ATP:(R)-glycerate 3-phosphotransferase | H(+) + 3-phospho-D-glycerate + ADP <-> D-glycerate + ATP | intracellular | 2.7.1.31 | GLYCTK | -
D-Glycerate:NADP+ 2-oxidoreductase | H(+) + 3-hydroxypyruvate + NADPH <-> D-glycerate + NADP(+) | intracellular | 1.1.1.79, 1.1.1.81, 1.1.1.92 | GRHPR | -
p-Cumic alcohol:NADP+ oxidoreductase | H2O + betaine aldehyde + NADP(+) <-> 2 H(+) + betaine + NADPH | intracellular | 1.2.1.8 | ALDH7A1 | -
p-cumic alcohol:NAD+ oxidoreductase | H2O + betaine aldehyde + NAD(+) <-> 2 H(+) + NADH(2-) + betaine | intracellular | 1.2.1.3, 1.2.1.8 | ALDH7A1 | -
Trimethylaminoacetate:L-homosysteine S-methyltransferase | homocysteine zwitterion + betaine <-> N,N-dimethylglycine zwitterion + L-methionine zwitterion | intracellular | 2.1.1.5 | BHMT or MTR | -
3-Phospho-D-glycerate:NAD+ 2-oxidoreductase | H(+) + NADH(2-) + 3-phospho-hydroxypyruvate <-> 3-phospho-D-glycerate + NAD(+) | intracellular | 1.1.1.95 | PHGDH | -
2-Phospho-D-glycerate 2,3-phosphomutase | 3-phospho-D-glycerate <-> 2-phospho-D-glycerate | intracellular | 5.4.2.1, 5.4.2.4 | PGAM2 or BPGM or PGAM1 | -
L-threonine:NAD+ oxidoreductase | 2 H(+) + NADH(2-) + L-2-amino-3-oxobutanoate <-> L-threonine zwitterion + NAD(+) | intracellular | 1.1.1.103 | LOC100918774 | -
dihydrolipoylprotein:NAD+ oxidoreductase | H(+) + NADH(2-) + lipoylprotein <-> dihydrolipoylprotein + NAD(+) | intracellular | 1.8.1.4 | DLD | -
S-aminomethyldihydrolipoylprotein:(6S)-tetrahydrofolate aminomethyltransferase (ammonia-forming) | NH4(+) + dihydrolipoylprotein + (6R)-5,10-methylenetetrahydrofolate <-> (6S)-5,6,7,8-tetrahydrofolate + S(8)-aminomethyldihydrolipoylprotein | intracellular | 2.1.2.10 | AMT or SHMT2 | -
glycine:lipoylprotein oxidoreductase (decarboxylating and acceptor-aminomethylating) | CO(2) + S(8)-aminomethyldihydrolipoylprotein <-> glycine + lipoylprotein | intracellular | 1.4.4.2 | GLDC | -
glycine:oxygen oxidoreductase (deaminating) | H2O + glycine + dioxygen <-> NH4(+) + hydrogen peroxide + glyoxylate | intracellular | 1.4.3.19, 1.4.3.3 | DAO or AGXT2 or AGXT | -
Glycine:2-oxoglutarate aminotransferase | 2-oxoglutarate + glycine <-> glyoxylate + L-glutamate | intracellular | 2.6.1.4, 2.6.1.44 | AGXT2 or AGXT or DAO | -
3-Phosphoserine:2-oxoglutarate aminotransferase | 2-oxoglutarate + O-phospho-L-serine <-> 3-phospho-hydroxypyruvate + L-glutamate | intracellular | 2.6.1.52 | PSAT1 | -
Glycine:ferricytochrome-c oxidoreductase (deaminating) | H2O + 2 ferricytochrome c + glycine <-> 2 H(+) + NH4(+) + 2 ferrocytochrome c + glyoxylate | intracellular | 1.4.2.1 | AGXT2 or AGXT or DAO | -
L-cystathionine cysteine-lyase (deaminating; 2-oxobutanoate-forming) | H2O + L-cystathionine dizwitterion <-> NH4(+) + 2-oxobutanoate + L-cysteine zwitterion | intracellular | 4.4.1.1 | CTH | -
L-threonine ammonia-lyase (2-oxobutanoate-forming) | NH4(+) + 2-oxobutanoate <-> L-threonine zwitterion | intracellular | 4.3.1.19 | LOC100920518 | -
L-serine hydro-lyase (adding hydrogen sulfide, L-cysteine-forming) | H2O + L-cysteine zwitterion <-> H(+) + L-serine + hydrogen sulfide | intracellular | 4.2.1.22, 4.4.1.1 | CBS | -
L-serine hydro-lyase (adding homocysteine; L-cystathionine-forming) | H2O + L-cystathionine dizwitterion <-> homocysteine zwitterion + L-serine | intracellular | 4.2.1.22 | CBS | -
O-phospho-L-serine phosphohydrolase | H2O + O-phospho-L-serine <-> L-serine + phosphate | intracellular | 3.1.3.2, 3.1.3.26, 3.1.3.3, 3.1.3.8 | PSPH | -
L-serine ammonia-lyase | NH4(+) + pyruvate <-> L-serine | intracellular | 4.2.1.13, 4.3.1.15, 4.3.1.17, 4.3.1.19 | SDS or LOC100920518 | -
aminoacetone:oxygen oxidoreductase(deaminating) | NH4(+) + hydrogen peroxide + methylglyoxal <-> ammonioacetone + H2O + dioxygen | intracellular | 1.4.3.21, 1.4.3.4 | LOC100919856 or MAOA or LOC100916389 or LOC100931056 | -
Acetyl-CoA:glycine C-acetyltransferase | H(+) + CoA + L-2-amino-3-oxobutanoate <-> acetyl-CoA(4-) + glycine | intracellular | 2.3.1.29, 2.3.1.37 | GCAT | -
succinyl-CoA:glycine C-succinyltransferase (decarboxylating) | H(+) + glycine + succinyl-CoA(5-) <-> CoA + CO(2) + 5-aminolevulinate | intracellular | 2.3.1.37 | ALAS2 or ALAS1 | -
R08557 | H(+) + NADH(2-) + betaine aldehyde <-> NAD(+) + choline | intracellular | 1.1.1.-, 1.1.1.1, 1.1.99.1 | CHDH | -
choline:acceptor 1-oxidoreductase | choline + an oxidized electron acceptor <-> AH2 + betaine aldehyde | intracellular | 1.1.99.1 | CHDH | -
R08558 | H(+) + betaine aldehyde + NADPH <-> NADP(+) + choline | intracellular | 1.1.1.-, 1.1.1.1 | CHDH | -

Genes: PGAM2, BPGM, PGAM1, SRR, CHDH, ALDH7A1, GLYCTK, BHMT, MTR, AGXT, GAMT, PHGDH, DMGDH, CBS, CTH, GATM, PSAT1, PIPOX, SARDH, PSPH, SHMT2, AMT, LOC100920518, DAO, AGXT2, LOC100918774, GCAT, SDS, GLDC, ALAS2, ALAS1, LOC100919856, MAOA, LOC100916389, LOC100931056, GRHPR, DLD, LOC100925098